output (mishakula-group/BioEMMA_article): 2-deoxy-D-glucose 6-phosphate degradation
Organism: an organism or community that the file does not name
6 reactions and 5 genes.

reaction | equation | compartment | EC | gene rule | PMID
rxn01110_c0: beta-D-Glucose:oxygen 1-oxidoreductase | O2 + beta-D-Glucose -> H2O2 + Gluconolactone | cytosol | 1.1.3.4 | - | -
rxn01124_c0: 2-Dehydro-3-deoxy-D-gluconate:NAD+ 5-oxidoreductase | NAD + 2-keto-3-deoxygluconate <-> H+ + NADH + 2,5-Diketo-3-deoxy-D-gluconate | cytosol | 1.1.1.125 | BJKHBEAE_00825 or BJKHBEAE_00893 or BJKHBEAE_02773 | -
rxn01491_c0: D-Fructose 1,6-bisphosphate phosphohydrolase | H2O + D-fructose-1,6-bisphosphate -> Phosphate + D-fructose-1-phosphate | cytosol | 3.1.3.68 | BJKHBEAE_00261 or BJKHBEAE_02450 | -
rxn12188_c0: rxn12188 | H2O + D-fructose-1-phosphate -> Phosphate + D-Fructose | cytosol | 3.1.3.68 | BJKHBEAE_00261 or BJKHBEAE_02450 | -
rxn01883_c0: 2-Deoxy-D-glucose 6-phosphate phosphohydrolase | H2O + 2-Deoxy-D-glucose 6-phosphate -> Phosphate + H+ + 2-Deoxy-D-glucose | cytosol | 3.1.3.68 | BJKHBEAE_00261 or BJKHBEAE_02450 | -
rxn02842_c0: 2-deoxy-D-gluconate 3-dehydrogenase | NAD + 2-Deoxy-D-gluconate <-> H+ + NADH + 3-Dehydro-2-deoxy-D-gluconate | cytosol | 1.1.1.125 | BJKHBEAE_00825 or BJKHBEAE_00893 or BJKHBEAE_02773 | -

Genes: BJKHBEAE_00825, BJKHBEAE_00893, BJKHBEAE_02773, BJKHBEAE_00261, BJKHBEAE_02450